Cardiolipin Biosynthesis CL(22:6(4Z,7Z,10Z,13Z,16Z,19Z)/14:0/20:5(5Z,8Z,11Z,14Z,17Z)/20:2(11Z,14Z)) (SMP0308807)

Organism: Mus musculus
Category: Metabolite Pathway / Metabolic

Description
Cardiolipin (CL) is an important component of the inner mitochondrial membrane where it constitutes about 20% of the total lipid composition. It is essential for the optimal function of numerous enzymes that are involved in mitochondrial energy metabolism (Wikipedia). Cardiolipin biosynthesis occurs mainly in the mitochondria, but there also exists an alternative synthesis route for CDP-diacylglycerol that takes place in the endoplasmic reticulum. This second route may supplement this pathway. All membrane-localized enzymes are coloured dark green in the image. First, dihydroxyacetone phosphate (or glycerone phosphate) from glycolysis is used by the cytosolic enzyme glycerol-3-phosphate dehydrogenase [NAD(+)] to synthesize sn-glycerol 3-phosphate. Second, the mitochondrial outer membrane enzyme glycerol-3-phosphate acyltransferase esterifies an acyl-group to the sn-1 position of sn-glycerol 3-phosphate to form 1-acyl-sn-glycerol 3-phosphate (lysophosphatidic acid or LPA). Third, the enzyme 1-acyl-sn-glycerol-3-phosphate acyltransferase converts LPA into phosphatidic acid (PA or 1,2-diacyl-sn-glycerol 3-phosphate) by esterifying an acyl-group to the sn-2 position of the glycerol backbone. PA is then transferred to the inner mitochondrial membrane to continue cardiolipin synthesis. Fourth, magnesium-dependent phosphatidate cytidylyltransferase catalyzes the conversion of PA into CDP-diacylglycerol. Fifth, CDP-diacylglycerol--glycerol-3-phosphate 3-phosphatidyltransferase synthesizes phosphatidylglycerophosphate (PGP). Sixth, phosphatidylglycerophosphatase and protein-tyrosine phosphatase dephosphorylates PGP to form phosphatidylglycerol (PG). Last, cardiolipin synthase catalyzes the synthesis of cardiolipin by transferring a phosphatidyl group from a second CDP-diacylglycerol to PG. It requires a divalent metal cation cofactor.

Proteins
Glycerol-3-phosphate dehydrogenase [NAD(+)], cytoplasmic (Gpd1, P13707); Glycerol-3-phosphate dehydrogenase [NAD(+)], cytoplasmic (Gpd1, Q5DTS5); 1-Acyl-sn-glycerol-3-phosphate acyltransferase epsilon (Agpat5, Q9D1E8); 1-acyl-sn-glycerol-3-phosphate acyltransferase epsilon (Agpat5, Q8CGN6); Phosphatidate cytidylyltransferase 2 (Cds2, Q99L43); Phosphatidate cytidylyltransferase 2 (Cds2, Q6NSU1); CDP-diacylglycerol--glycerol-3-phosphate 3-phosphatidyltransferase, mitochondrial (Pgs1, Q8BHF7); CDP-diacylglycerol--glycerol-3-phosphate 3-phosphatidyltransferase, mitochondrial (Pgs1, Q8R4R7); Phosphatidylglycerophosphatase and protein-tyrosine phosphatase 1 (Ptpmt1, Q66GT5); Phosphatidylglycerophosphatase and protein-tyrosine phosphatase 1 (Ptpmt1, Q9D622); Glycerol-3-phosphate acyltransferase; Cardiolipin synthase

Genes in the diagram
Gpam, Crls1

Metabolites
Coenzyme A; Cytidine monophosphate; Cytidine triphosphate; Dihydroxyacetone phosphate; Docosahexaenoyl-CoA; Glycerol 3-phosphate; Hydrogen Ion; LysoPA(22:6(4Z,7Z,10Z,13Z,16Z,19Z)/0:0); NAD; NADH; PA(22:6(4Z,7Z,10Z,13Z,16Z,19Z)/14:0); PG(16:0/16:0); Phosphate; Pyrophosphate; Tetradecanoyl-CoA ; Water

Reactions among these elements
1. Dihydroxyacetone phosphate + NADH => Glycerol 3-phosphate + NAD; catalysed by Glycerol-3-phosphate dehydrogenase [NAD(+)], cytoplasmic (Gpd1)
2. Docosahexaenoyl-CoA + Glycerol 3-phosphate => Coenzyme A + LysoPA(22:6(4Z,7Z,10Z,13Z,16Z,19Z)/0:0); catalysed by Glycerol-3-phosphate acyltransferase (Gpam)

References
PMID 3027100, PMID 3755721, PMID 3015943, PMID 1721057, PMID 16682971, PMID 16141072